Pathway: Phenylalanine metabolism - Micromonospora sp. L5
KEGG pathway mil00360
Organism: Micromonospora sp. L5 (Prokaryotes > Bacteria > Actinomycetota > Micromonospora)
Projected from a reference pathway through KEGG orthologs, so not all of it need apply to this organism.
Class: Metabolism > Amino acid metabolism

## Phenylacetate degradation, phenylaxetate => acetyl-CoA/succinyl-CoA (module M00878, partly present)
1) Phenylacetic acid => Phenylacetyl-CoA. ATP + Phenylacetic acid + CoA <=> AMP + Diphosphate + Phenylacetyl-CoA (R02539, EC 6.2.1.30). Catalysed by phenylacetate-CoA ligase: ML5_4641, ML5_4880.
2) Phenylacetyl-CoA => 2-(1,2-Epoxy-1,2-dihydrophenyl)acetyl-CoA. Phenylacetyl-CoA + Oxygen + NADPH + H+ <=> 2-(1,2-Epoxy-1,2-dihydrophenyl)acetyl-CoA + H2O + NADP+ (R09838, EC 1.14.13.149). Catalysed by ring-1,2-phenylacetyl-CoA epoxidase subunit PaaA: ML5_0357; ring-1,2-phenylacetyl-CoA epoxidase subunit PaaB: ML5_0358; ring-1,2-phenylacetyl-CoA epoxidase subunit PaaC: ML5_0359; ring-1,2-phenylacetyl-CoA epoxidase subunit PaaD: ML5_0360; ring-1,2-phenylacetyl-CoA epoxidase subunit PaaE: ML5_0361.
3) 2-(1,2-Epoxy-1,2-dihydrophenyl)acetyl-CoA <=> 2-Oxepin-2(3H)-ylideneacetyl-CoA (R09837, EC 5.3.3.18). Catalysed by 2-(1,2-epoxy-1,2-dihydrophenyl)acetyl-CoA isomerase: ML5_0908.
4) 2-Oxepin-2(3H)-ylideneacetyl-CoA => 3-Oxo-5,6-dehydrosuberyl-CoA semialdehyde. Reaction R09836. No gene is listed for this step.
5) 3-Oxo-5,6-dehydrosuberyl-CoA semialdehyde => 3-Oxo-5,6-dehydrosuberyl-CoA. Reaction R09820. No gene is listed for this step.
6) 3-Oxo-5,6-dehydrosuberyl-CoA => 5-Carboxy-2-pentenoyl-CoA. 3-Oxo-5,6-dehydrosuberyl-CoA + CoA <=> 5-Carboxy-2-pentenoyl-CoA + Acetyl-CoA (R09839, EC 2.3.1.223). Catalysed by 2-(1,2-epoxy-1,2-dihydrophenyl)acetyl-CoA isomerase: ML5_0908.
7) 5-Carboxy-2-pentenoyl-CoA => (3S)-3-Hydroxyadipyl-CoA. 5-Carboxy-2-pentenoyl-CoA + H2O <=> (3S)-3-Hydroxyadipyl-CoA (R06942, EC 4.2.1.17). Catalysed by enoyl-CoA hydratase: ML5_1502, ML5_4634.
8) (3S)-3-Hydroxyadipyl-CoA => 3-Oxoadipyl-CoA. (3S)-3-Hydroxyadipyl-CoA + NAD+ <=> 3-Oxoadipyl-CoA + NADH + H+ (R06941, EC 1.1.1.157). Catalysed by 3-hydroxybutyryl-CoA dehydrogenase: ML5_0212, ML5_3188, ML5_3202, ML5_4639.
9) 3-Oxoadipyl-CoA => Succinyl-CoA. Reaction R00829. No gene is listed for this step.

## Trans-cinnamate degradation, trans-cinnamate => acetyl-CoA (module M00545, partly present)
1) trans-Cinnamate => cis-3-(3-Carboxyethenyl)-3,5-cyclohexadiene-1,2-diol. trans-Cinnamate + Oxygen + NADH + H+ <=> cis-3-(3-Carboxyethenyl)-3,5-cyclohexadiene-1,2-diol + NAD+ (R06783, EC 1.14.12.19). Catalysed by 3-phenylpropionate/trans-cinnamate dioxygenase ferredoxin component: ML5_3987.
2) cis-3-(3-Carboxyethenyl)-3,5-cyclohexadiene-1,2-diol => trans-2,3-Dihydroxycinnamate. Reaction R06785. No gene is listed for this step.
3) From the substrate of step 1: trans-Cinnamate => trans-3-Hydroxycinnamate. Reaction R06781. No gene is listed for this step.
4) trans-3-Hydroxycinnamate => trans-2,3-Dihydroxycinnamate. trans-3-Hydroxycinnamate + Oxygen + NADH + H+ <=> trans-2,3-Dihydroxycinnamate + H2O + NAD+ (R06787, EC 1.14.13.127). Catalysed by 3-(3-hydroxy-phenyl)propionate hydroxylase: ML5_4551.
5) trans-2,3-Dihydroxycinnamate => 2-Hydroxy-6-ketononatrienedioate. Reaction R06788. No gene is listed for this step.
6) 2-Hydroxy-6-ketononatrienedioate => 2-Hydroxy-2,4-pentadienoate. Reaction R06789. No gene is listed for this step.
7) 2-Hydroxy-2,4-pentadienoate => 4-Hydroxy-2-oxopentanoate. 2-Hydroxy-2,4-pentadienoate + H2O <=> 4-Hydroxy-2-oxopentanoate (R02601, EC 4.2.1.80). Catalysed by 2-keto-4-pentenoate hydratase: ML5_3355.
8) 4-Hydroxy-2-oxopentanoate => Acetaldehyde. Acetaldehyde + Pyruvate <=> 4-Hydroxy-2-oxopentanoate (R00750, EC 4.1.3.39). Catalysed by 4-hydroxy 2-oxovalerate aldolase: ML5_3357.
9) Acetaldehyde <=> Acetyl-CoA. Acetaldehyde + CoA + NAD+ <=> Acetyl-CoA + NADH + H+ (R00228, EC 1.2.1.10). Catalysed by acetaldehyde dehydrogenase: ML5_3356.

## Further reactions
  3-(3-Hydroxyphenyl)propanoic acid => 3-(2,3-Dihydroxyphenyl)propanoate. 3-(3-Hydroxyphenyl)propanoic acid + Oxygen + NADH + H+ <=> 3-(2,3-Dihydroxyphenyl)propanoate + H2O + NAD+ (R06786, EC 1.14.13.127). Catalysed by 3-(3-hydroxy-phenyl)propionate hydroxylase: ML5_4551.
  Phenylpropanoate => cis-3-(Carboxy-ethyl)-3,5-cyclo-hexadiene-1,2-diol. Phenylpropanoate + Oxygen + NADH + H+ <=> cis-3-(Carboxy-ethyl)-3,5-cyclo-hexadiene-1,2-diol + NAD+ (R06782, EC 1.14.12.19). Catalysed by 3-phenylpropionate/trans-cinnamate dioxygenase ferredoxin component: ML5_3987.
  Phenylacetyl-CoA => Phenylacetic acid. Phenylacetyl-CoA + H2O <=> Phenylacetic acid + CoA (R09840, EC 3.1.2.-). Catalysed by acyl-CoA thioesterase: ML5_4881.
  Phenylpyruvate <=> L-Phenylalanine. L-Phenylalanine + 2-Oxoglutarate <=> Phenylpyruvate + L-Glutamate (R00694, EC 2.6.1.9). Catalysed by histidinol-phosphate aminotransferase: ML5_2673, ML5_3335, ML5_3849, ML5_4688.
  D-Phenylalanine => Phenylpyruvate. D-Phenylalanine + H2O + Quinone <=> Phenylpyruvate + Ammonia + Hydroquinone (R01374, EC 1.4.5.1). Catalysed by D-amino-acid dehydrogenase: ML5_5696.
  Phenylpyruvate => 2-Hydroxyphenylacetate. Phenylpyruvate + Oxygen <=> 2-Hydroxyphenylacetate + CO2 (R01372, EC 1.13.11.27). Catalysed by 4-hydroxyphenylpyruvate dioxygenase: ML5_2676.
  2-Phenylacetamide => Phenylacetic acid. 2-Phenylacetamide + H2O <=> Phenylacetic acid + Ammonia (R02540, EC 3.5.1.4). Catalysed by amidase: ML5_1175, ML5_3363.
  L-Phenylalanine => 2-Phenylacetamide. L-Phenylalanine + Oxygen <=> 2-Phenylacetamide + CO2 (R00698, EC 1.11.1.21). Catalysed by catalase-peroxidase: ML5_4699.
  Phenethylamine <=> Phenylacetaldehyde. Phenethylamine + Oxygen + H2O <=> Phenylacetaldehyde + Ammonia + Hydrogen peroxide (R02613, EC 1.4.3.4). Catalysed by monoamine oxidase: ML5_4821.
